Glycine, serine and threonine metabolism in Lactococcus lactis subsp. lactis Il1403
Subsystem of Lactococcus_lactis_subsp._lactis_Il1403_SEED_model (yw595/SEED), a genome-scale metabolic model of Lactococcus lactis subsp. lactis Il1403. It holds 14 reactions and 13 genes.
The model file names no subsystems; reactions are grouped by the subsystem or pathway that their identifiers have in BiGG, VMH, KEGG or MetaCyc, so a group may be only a fragment of its pathway.

- NADP + L-Homoserine <=> NADPH + H+ + L-Aspartate4-semialdehyde in the cytosol. L-Homoserine:NADP+ oxidoreductase (EC 1.1.1.3), encoded by peg.1193.
- NAD + 3-Phosphoglycerate <=> NADH + H+ + 3-Phosphonooxypyruvate in the cytosol. 3-Phospho-D-glycerate:NAD+ 2-oxidoreductase (EC 1.1.1.95), encoded by peg.619.
- 2-Oxoglutarate + phosphoserine <=> L-Glutamate + 3-Phosphonooxypyruvate in the cytosol. 3-Phosphoserine:2-oxoglutarate aminotransferase (EC 2.6.1.52), encoded by peg.618.
- H2O + phosphoserine => Phosphate + L-Serine + H+ in the cytosol. L-O-Phosphoserine phosphohydrolase (EC 3.1.3.3), encoded by peg.620.
- H2O + Glycine + 5-10-Methylenetetrahydrofolate <=> L-Serine + Tetrahydrofolate in the cytosol. 5,10-Methylenetetrahydrofolate:glycine hydroxymethyltransferase (EC 2.1.2.1), encoded by peg.616.
- L-Serine => NH3 + Pyruvate in the cytosol. L-serine ammonia-lyase (EC 4.3.1.15), encoded by (peg.851) or (peg.850).
- L-Serine + Indoleglycerol phosphate <=> H2O + L-Tryptophan + Glyceraldehyde3-phosphate in the cytosol. L-Serine hydro-lyase (adding indoleglycerol-phosphate) (EC 4.2.1.20), encoded by peg.1503.
- ATP + L-Aspartate + H+ <=> ADP + 4-Phospho-L-aspartate in the cytosol. ATP:L-aspartate 4-phosphotransferase (EC 2.7.2.4), encoded by peg.759.
- NADPH + 4-Phospho-L-aspartate => NADP + Phosphate + L-Aspartate4-semialdehyde in the cytosol. L-Aspartate-4-semialdehyde:NADP+ oxidoreductase (phosphorylating) (EC 1.2.1.11), encoded by peg.1664.
- ATP + L-Homoserine <=> ADP + O-Phospho-L-homoserine in the cytosol. ATP:L-homoserine O-phosphotransferase (EC 2.7.1.39), encoded by peg.1194.
- H2O + O-Phospho-L-homoserine => Phosphate + H+ + L-Threonine in the cytosol. O-Phospho-L-homoserine phospho-lyase (adding water) (EC 4.2.99.2), encoded by peg.2158.
- L-Threonine => NH3 + 2-Oxobutyrate in the cytosol. L-threonine ammonia-lyase (EC 4.3.1.19), encoded by peg.1262.
- L-Threonine <=> Glycine + Acetaldehyde in the cytosol. L-Threonine acetaldehyde-lyase (EC 4.1.2.5), encoded by unknown gene.
- H2O + Cystathionine => NH3 + L-Cysteine + 2-Oxobutyrate in the cytosol. L-Cystathionine Lysteine-lyase (deaminating) (EC 4.4.1.1), encoded by unknown gene.